Transport reactions in Homo sapiens (part 13 of 21)
Subsystem of blankName (saracardoso/Metabolic_Models), a genome-scale metabolic model of Homo sapiens. It holds 4034 reactions and 586 genes.

2331. MAR08941, EC 6.2.1.-
   Na+ [extracellular] + stearate [extracellular] -> Na+ [cytosol] + stearate [cytosol]
   Genes: SLC27A6 or SLC27A1 or SLC27A3 or SLC27A4 Closed in the default model.

2332. Uptake of Octadecanoate (N-C18:0)
   ATP [cytosol] + CoA [cytosol] + stearate [extracellular] -> AMP [cytosol] + PPi [cytosol] + stearoyl-CoA [cytosol]
   Evidence: PMID 10518211, 20086080, 12856180, 26635907 Closed in the default model.

2333. Fatty Acid Intracellular Transport, EC 2.4.99.7
   stearoyl-CoA [cytosol] -> stearoyl-CoA [peroxisome] Closed in the default model.

2334. Transport of Stearoyl Coenzyme A from Cytosol to Peroxisomes
   ATP [cytosol] + H2O [cytosol] + stearoyl-CoA [cytosol] -> ADP [cytosol] + H+ [cytosol] + Pi [cytosol] + stearoyl-CoA [peroxisome]
   Genes: ABCD1 Closed in the default model.

2335. MAR09793
   stearidonic acid [lysosome] -> stearidonic acid [cytosol]
   Genes: SLC27A5 Closed in the default model.

2336. MAR00355
   ATP [cytosol] + H2O [cytosol] + stearidonic acid [cytosol] -> ADP [cytosol] + H+ [cytosol] + Pi [cytosol] + stearidonic acid [extracellular]
   Genes: ABCA1 Closed in the default model.

2337. MAR00352
   stearidonic acid [extracellular] -> stearidonic acid [cytosol]
   Genes: SLC27A6 or FABP3 or SLC27A1 or CD36 or SLC27A3 or FABP2 or FABP1 or FABP7 or FABP5 or SLC27A4 or FABP6 or FABP4 or FABP12 or FABP9

2338. MAR09794
   tricosanoic acid [lysosome] -> tricosanoic acid [cytosol] Closed in the default model.

2339. MAR00329
   ATP [cytosol] + H2O [cytosol] + tricosanoic acid [cytosol] -> ADP [cytosol] + H+ [cytosol] + Pi [cytosol] + tricosanoic acid [extracellular]
   Genes: ABCA1

2340. MAR00326
   tricosanoic acid [extracellular] -> tricosanoic acid [cytosol]
   Genes: SLC27A6 or FABP3 or SLC27A1 or CD36 or SLC27A3 or FABP2 or FABP1 or FABP7 or FABP5 or SLC27A4 or FABP6 or FABP4 or FABP12 or FABP9 Closed in the default model.

2341. MAR09795
   tridecylic acid [lysosome] -> tridecylic acid [cytosol] Closed in the default model.

2342. MAR00194
   ATP [cytosol] + H2O [cytosol] + tridecylic acid [cytosol] -> ADP [cytosol] + H+ [cytosol] + Pi [cytosol] + tridecylic acid [extracellular]
   Genes: ABCA1 Closed in the default model.

2343. MAR00191
   tridecylic acid [extracellular] -> tridecylic acid [cytosol]
   Genes: SLC27A6 or FABP3 or SLC27A1 or CD36 or SLC27A3 or FABP2 or FABP1 or FABP7 or FABP5 or SLC27A4 or FABP6 or FABP4 or FABP12 or FABP9 Closed in the default model.

2344. MAR09796
   ximenic acid [lysosome] -> ximenic acid [cytosol] Closed in the default model.

2345. MAR00347
   ATP [cytosol] + H2O [cytosol] + ximenic acid [cytosol] -> ADP [cytosol] + H+ [cytosol] + Pi [cytosol] + ximenic acid [extracellular]
   Genes: ABCA1 Closed in the default model.

2346. MAR00344
   ximenic acid [extracellular] -> ximenic acid [cytosol]
   Genes: SLC27A6 or FABP3 or SLC27A1 or CD36 or SLC27A3 or FABP2 or FABP1 or FABP7 or FABP5 or SLC27A4 or FABP6 or FABP4 or FABP12 or FABP9 Closed in the default model.

2347. MAR00731
   ceramide pool [cytosol] -> ceramide pool [Golgi apparatus]
   Genes: CERT1 Closed in the default model.

2348. MAR00732
   CoA [cytosol] -> CoA [Golgi apparatus] Closed in the default model.

2349. MAR00918
   UDP-galactose [cytosol] + UMP [Golgi apparatus] <-> UDP-galactose [Golgi apparatus] + UMP [cytosol]
   Genes: SLC35A3 or SLC35D2 or SLC35B4 or SLC35D2-HSD17B3

2350. MAR07715
   UMP [cytosol] -> UMP [lysosome] Closed in the default model.

2351. MAR07204
   UDP-glucuronate [cytosol] + UMP [Golgi apparatus] <-> UDP-glucuronate [Golgi apparatus] + UMP [cytosol]

2352. MAR07433
   UDP-N-acetyl-D-galactosamine [cytosol] + UMP [Golgi apparatus] <-> UDP-N-acetyl-D-galactosamine [Golgi apparatus] + UMP [cytosol]
   Genes: SLC35A2

2353. MAR07434
   UDP-N-acetylglucosamine [cytosol] + UMP [Golgi apparatus] <-> UDP-N-acetylglucosamine [Golgi apparatus] + UMP [cytosol]
   Genes: SLC35D2 or SLC35D2-HSD17B3

2354. MAR08859
   UMP [cytosol] -> UMP [endoplasmic reticulum] Closed in the default model.

2355. MAR04879
   UDP-glucose [cytosol] + UMP [endoplasmic reticulum] -> UDP-glucose [endoplasmic reticulum] + UMP [cytosol]
   Evidence: PMID 9759482 Closed in the default model.

2356. MAR04880
   UDP-glucuronate [cytosol] + UMP [endoplasmic reticulum] -> UDP-glucuronate [endoplasmic reticulum] + UMP [cytosol]
   Genes: SLC35D1
   Evidence: PMID 9759482 Closed in the default model.

2357. MAR04881
   UDP-N-acetylglucosamine [cytosol] + UMP [endoplasmic reticulum] -> UDP-N-acetylglucosamine [endoplasmic reticulum] + UMP [cytosol]
   Genes: SLC35D2 or SLC35D2-HSD17B3
   Evidence: PMID 12759756, 17466261, 9759482 Closed in the default model.

2358. MAR06385
   UDP-galactose [cytosol] + UMP [endoplasmic reticulum] -> UDP-galactose [endoplasmic reticulum] + UMP [cytosol]
   Genes: SLC35A2
   Evidence: PMID 12759756 Closed in the default model.

2359. MAR04892
   H2O [cytosol] <-> H2O [Golgi apparatus]

2360. MAR04955
   disialyl-T antigen [Golgi apparatus] -> disialyl-T antigen [cytosol] Closed in the default model.

2361. MAR07173
   disialyl-T antigen [cytosol] -> disialyl-T antigen [extracellular] Closed in the default model.

2362. MAR07201
   Xyl-L-Ser-[protein] [endoplasmic reticulum] -> Xyl-L-Ser-[protein] [Golgi apparatus]

2363. MAR07431
   [protein]-L-serine [cytosol] -> [protein]-L-serine [Golgi apparatus] Closed in the default model.

2364. MAR07437
   sialyl-Tn antigen [Golgi apparatus] -> sialyl-Tn antigen [cytosol] Closed in the default model.

2365. MAR07184
   sialyl-Tn antigen [cytosol] -> sialyl-Tn antigen [extracellular] Closed in the default model.

2366. MAR07693
   CMP [Golgi apparatus] + CMP-N-acetylneuraminate [cytosol] <-> CMP [cytosol] + CMP-N-acetylneuraminate [Golgi apparatus]
   Genes: SLC35A1

2367. MAR07740
   PAPS [cytosol] <-> PAPS [Golgi apparatus]
   Genes: SLC35B2

2368. MAR07743
   GDP [cytosol] + H+ [cytosol] <-> GDP [Golgi apparatus] + H+ [Golgi apparatus]
   Genes: KPNA6 or XPO7 or XPO6

2369. MAR07793
   H+ [cytosol] <-> H+ [Golgi apparatus]

2370. MAR08084
   cGMP [cytosol] -> cGMP [Golgi apparatus] Closed in the default model.

2371. MAR08086
   cAMP [cytosol] -> cAMP [Golgi apparatus] Closed in the default model.

2372. MAR08146
   glucosylceramide pool [cytosol] -> glucosylceramide pool [Golgi apparatus]
   Genes: CERT1 Closed in the default model.

2373. MAR08153
   gal-glcnac-gal-globoside [cytosol] -> gal-glcnac-gal-globoside [Golgi apparatus] Closed in the default model.

2374. MAR08157
   sialyl(1,3)-sialyl(2,6)-galactosylgloboside [cytosol] -> sialyl(1,3)-sialyl(2,6)-galactosylgloboside [Golgi apparatus] Closed in the default model.

2375. MAR08160
   sialyl(2,3)-sialyl(2,6)-galactosylgloboside [cytosol] -> sialyl(2,3)-sialyl(2,6)-galactosylgloboside [Golgi apparatus] Closed in the default model.

2376. MAR08163
   disialylgalactosylgloboside [cytosol] -> disialylgalactosylgloboside [Golgi apparatus] Closed in the default model.

2377. MAR08195
   beta-GalNAc-globoside [cytosol] -> beta-GalNAc-globoside [Golgi apparatus] Closed in the default model.

2378. MAR08199
   alpha-GalNAc-globoside [cytosol] -> alpha-GalNAc-globoside [Golgi apparatus] Closed in the default model.

2379. MAR08205
   D-galactosyl-N-acylsphingosine [cytosol] -> D-galactosyl-N-acylsphingosine [Golgi apparatus] Closed in the default model.

2380. MAR08207
   sulfatide galactocerebroside [cytosol] -> sulfatide galactocerebroside [Golgi apparatus] Closed in the default model.

2381. MAR08213
   digalactosylceramidesulfate [cytosol] -> digalactosylceramidesulfate [Golgi apparatus] Closed in the default model.

2382. MAR08215
   digalactosylceramide [cytosol] -> digalactosylceramide [Golgi apparatus] Closed in the default model.

2383. MAR08222
   fucosyl-galactosylgloboside [cytosol] -> fucosyl-galactosylgloboside [Golgi apparatus] Closed in the default model.

2384. MAR08230
   9-O-acetylated-GD3 [cytosol] -> 9-O-acetylated-GD3 [Golgi apparatus] Closed in the default model.

2385. MAR08232
   9-O-acetylated-GT3 [cytosol] -> 9-O-acetylated-GT3 [Golgi apparatus] Closed in the default model.

2386. MAR08241
   SM pool [cytosol] -> SM pool [Golgi apparatus] Closed in the default model.

2387. Vesicle Transport of Sphingomyelin from Golgi to Extracellular
   SM pool [Golgi apparatus] -> SM pool [extracellular] Closed in the default model.

2388. Endocytosis of Sphingomyelin
   ATP [lysosome] + H2O [lysosome] + SM pool [extracellular] -> ADP [lysosome] + H+ [lysosome] + Pi [lysosome] + SM pool [lysosome] Closed in the default model.

2389. MAR08252
   galgalgalthcrm heparan sulfate [cytosol] -> galgalgalthcrm heparan sulfate [Golgi apparatus] Closed in the default model.

2390. MAR08265
   fucacgalfucgalacglcgalgluside heparan sulfate [cytosol] -> fucacgalfucgalacglcgalgluside heparan sulfate [Golgi apparatus] Closed in the default model.

2391. MAR08269
   fucgalfucgalacglcgalgluside heparan sulfate [cytosol] -> fucgalfucgalacglcgalgluside heparan sulfate [Golgi apparatus] Closed in the default model.

2392. MAR08272
   glycolipid [cytosol] -> glycolipid [Golgi apparatus] Closed in the default model.

2393. MAR08282
   galfuc12gal14acglcgalgluside heparan sulfate [cytosol] -> galfuc12gal14acglcgalgluside heparan sulfate [Golgi apparatus] Closed in the default model.

2394. MAR08289
   type III A glycolipid [cytosol] -> type III A glycolipid [Golgi apparatus] Closed in the default model.

2395. MAR08296
   type IIIAb [cytosol] -> type IIIAb [Golgi apparatus] Closed in the default model.

2396. MAR08299
   galfucgalacglcgal14acglcgalgluside heparan sulfate [cytosol] -> galfucgalacglcgal14acglcgalgluside heparan sulfate [Golgi apparatus] Closed in the default model.

2397. Blood Group Intracellular Transport, EC 3.2.1.23
   galfucgalacglcgal14acglcgalgluside heparan sulfate [Golgi apparatus] -> G00083 [cytosol] Closed in the default model.

2398. MAR09646
   G00083 [cytosol] -> G00083 [extracellular] Closed in the default model.

2399. MAR08303
   galgalfucfucgalacglcgalacglcgal14acglcgalgluside heparan sulfate [cytosol] <-> galgalfucfucgalacglcgalacglcgal14acglcgalgluside heparan sulfate [Golgi apparatus]

2400. MAR08310
   fucfucfucgalacglc13galacglcgal14acglcgalgluside heparan sulfate [cytosol] -> fucfucfucgalacglc13galacglcgal14acglcgalgluside heparan sulfate [Golgi apparatus] Closed in the default model.

2401. MAR08312
   fucfuc132galacglcgal14acglcgalgluside heparan sulfate [cytosol] -> fucfuc132galacglcgal14acglcgalgluside heparan sulfate [Golgi apparatus] Closed in the default model.

2402. MAR08314
   fucfucfucgalacglcgal14acglcgalgluside heparan sulfate [cytosol] -> fucfucfucgalacglcgal14acglcgalgluside heparan sulfate [Golgi apparatus] Closed in the default model.

2403. MAR08320
   IV3Neu5Ac,III4Fuc-Lc4Cer [cytosol] -> IV3Neu5Ac,III4Fuc-Lc4Cer [Golgi apparatus] Closed in the default model.

2404. MAR08323
   lacto-N-fucopentaosyl-III-ceramide [cytosol] -> lacto-N-fucopentaosyl-III-ceramide [Golgi apparatus] Closed in the default model.

2405. MAR08328
   3,8-LD1 [cytosol] -> 3,8-LD1 [Golgi apparatus] Closed in the default model.

2406. MAR08335
   III3Fuc-nLc6Cer [cytosol] -> III3Fuc-nLc6Cer [Golgi apparatus] Closed in the default model.

2407. MAR08338
   VI3NeuAc-nLc6Cer [cytosol] -> VI3NeuAc-nLc6Cer [Golgi apparatus] Closed in the default model.

2408. MAR08793
   PAP [Golgi apparatus] -> PAP [cytosol]

2409. MAR08834
   Pi [Golgi apparatus] -> Pi [cytosol]

2410. MAR08874
   IV3NeuAc,III3Fuc-nLc4Cer [cytosol] -> IV3NeuAc,III3Fuc-nLc4Cer [Golgi apparatus] Closed in the default model.

2411. MAR08880
   GD1beta [cytosol] <-> GD1beta [Golgi apparatus]

2412. MAR08882
   GD1c [cytosol] -> GD1c [Golgi apparatus] Closed in the default model.

2413. MAR08895
   GP1calpha [cytosol] -> GP1calpha [Golgi apparatus] Closed in the default model.

2414. MAR08897
   GP1c [cytosol] -> GP1c [Golgi apparatus] Closed in the default model.

2415. MAR08900
   GQ1balpha [cytosol] -> GQ1balpha [Golgi apparatus] Closed in the default model.

2416. MAR08902
   GQ1b [cytosol] -> GQ1b [Golgi apparatus] Closed in the default model.

2417. MAR08904
   GT1a [cytosol] -> GT1a [Golgi apparatus] Closed in the default model.

2418. MAR08920
   mannose [Golgi apparatus] -> mannose [cytosol]

2419. MAR09665
   AMP [Golgi apparatus] -> AMP [cytosol] Closed in the default model.

2420. MAR09666
   phosphatidate-LD-PC pool [Golgi apparatus] -> phosphatidate-LD-PC pool [cytosol] Closed in the default model.

2421. phosphatidate-LD-PC pool transport(Cytosol to Mitochondria)
   phosphatidate-LD-PC pool [cytosol] -> phosphatidate-LD-PC pool [mitochondria] Closed in the default model.

2422. MAR09667
   n5m2masn [Golgi apparatus] <-> n5m2masn [cytosol]

2423. MAR09648
   n5m2masn [cytosol] <-> n5m2masn [extracellular]

2424. MAR09668
   glcnac-alpha-1,4-core 2 [Golgi apparatus] -> glcnac-alpha-1,4-core 2 [cytosol] Closed in the default model.

2425. MAR09655
   glcnac-alpha-1,4-core 2 [cytosol] -> glcnac-alpha-1,4-core 2 [extracellular] Closed in the default model.

2426. MAR09669
   core 5 [Golgi apparatus] -> core 5 [cytosol] Closed in the default model.

2427. MAR09660
   core 5 [cytosol] -> core 5 [extracellular] Closed in the default model.

2428. MAR09670
   core 7 [Golgi apparatus] -> core 7 [cytosol] Closed in the default model.

2429. MAR09661
   core 7 [cytosol] -> core 7 [extracellular] Closed in the default model.

2430. MAR09671
   core 8 [Golgi apparatus] -> core 8 [cytosol] Closed in the default model.

2431. MAR09662
   core 8 [cytosol] -> core 8 [extracellular] Closed in the default model.

2432. MAR07182
   G00032 [Golgi apparatus] -> G00032 [extracellular] Closed in the default model.

2433. MAR07330
   G00022 [Golgi apparatus] -> G00022 [extracellular]

2434. MAR07307
   (alpha-D-mannosyl)8-beta-D-mannosyl-diacetylchitobiosyl-L-asparagine (protein) [endoplasmic reticulum] -> (alpha-D-mannosyl)8-beta-D-mannosyl-diacetylchitobiosyl-L-asparagine (protein) [Golgi apparatus] Closed in the default model.

2435. MAR01809
   5beta-cholestan-3alpha,7alpha,12alpha-triol [cytosol] -> 5beta-cholestan-3alpha,7alpha,12alpha-triol [endoplasmic reticulum] Closed in the default model.

2436. MAR00730
   ceramide pool [cytosol] -> ceramide pool [endoplasmic reticulum]
   Genes: VAPA or CERT1 or VAPB or CSNK1G2 or PPM1L or PRKD1
   Evidence: PMID 10856719 Closed in the default model.

2437. MAR00768
   glucosylceramide pool [cytosol] -> glucosylceramide pool [endoplasmic reticulum]
   Genes: CERT1
   Evidence: PMID 10856719 Closed in the default model.

2438. MAR00771
   SM pool [cytosol] -> SM pool [endoplasmic reticulum] Closed in the default model.

2439. MAR00966
   5(S)-HETE [cytosol] -> 5(S)-HETE [endoplasmic reticulum] Closed in the default model.

2440. MAR01143
   5-oxo-6-trans-LTB4 [cytosol] <-> 5-oxo-6-trans-LTB4 [endoplasmic reticulum]

2441. MAR01189
   5-oxo-(6E)-12-epi-LTB4 [cytosol] <-> 5-oxo-(6E)-12-epi-LTB4 [endoplasmic reticulum]

2442. MAR01240
   10,11-dihydro-20-trihydroxy-LTB4 [endoplasmic reticulum] -> 10,11-dihydro-20-trihydroxy-LTB4 [cytosol] Closed in the default model.

2443. MAR01252
   20-CoA-20-oxo-LTB4 [cytosol] -> 20-CoA-20-oxo-LTB4 [endoplasmic reticulum] Closed in the default model.

2444. MAR01269
   10,11-dihydro-LTB4-CoA [cytosol] -> 10,11-dihydro-LTB4-CoA [endoplasmic reticulum] Closed in the default model.

2445. MAR01392, EC 1.14.99.1
   2 H+ [cytosol] + prostaglandin G1 [cytosol] -> H2O [endoplasmic reticulum] + prostaglandin H1 [cytosol]
   Genes: PTGS2 or PTGS1 Closed in the default model.

2446. MAR01937
   pregnenolone [cytosol] -> pregnenolone [endoplasmic reticulum] Closed in the default model.

2447. MAR01998
   cortisol [cytosol] <-> cortisol [endoplasmic reticulum]

2448. MAR02039
   estrone [cytosol] <-> estrone [endoplasmic reticulum]

2449. MAR02066
   estrone-2,3-quinone [cytosol] -> estrone-2,3-quinone [endoplasmic reticulum] Closed in the default model.

2450. MAR02081
   estrone-3,4-quinone [cytosol] -> estrone-3,4-quinone [endoplasmic reticulum] Closed in the default model.

2451. MAR02092
   17beta-estradiol-3,4-quinone [cytosol] -> 17beta-estradiol-3,4-quinone [endoplasmic reticulum] Closed in the default model.

2452. MAR02103
   17beta-estradiol-2,3-quinone [cytosol] -> 17beta-estradiol-2,3-quinone [endoplasmic reticulum] Closed in the default model.

2453. MAR02554
   leukotriene B5 [cytosol] <-> leukotriene B5 [endoplasmic reticulum]

2454. MAR03953
   6-phospho-D-gluconate [cytosol] -> 6-phospho-D-gluconate [endoplasmic reticulum] Closed in the default model.

2455. MAR04846
   AMP [cytosol] + ATP [endoplasmic reticulum] <-> AMP [endoplasmic reticulum] + ATP [cytosol]
   Evidence: PMID 14598172, 18406340, 9759482

2456. MAR04856
   glucose-6-phosphate [cytosol] -> glucose-6-phosphate [endoplasmic reticulum]
   Genes: GPI or SLC37A4
   Evidence: PMID 11879177, 12062448 Closed in the default model.

2457. MAR04876
   ribose-5-phosphate [cytosol] <-> ribose-5-phosphate [endoplasmic reticulum]

2458. MAR04877
   ribulose-5-phosphate [cytosol] <-> ribulose-5-phosphate [endoplasmic reticulum]
   Evidence: PMID 16756494

2459. MAR04878
   UDP-glucose [cytosol] -> UDP-glucose [endoplasmic reticulum]
   Evidence: PMID 7050120 Closed in the default model.

2460. MAR04883
   H2O [cytosol] <-> H2O [endoplasmic reticulum]
   Evidence: PMID 3888072, 4684694

2461. MAR04894
   O2 [cytosol] <-> O2 [endoplasmic reticulum]

2462. MAR04906
   ADP [endoplasmic reticulum] + ATP [cytosol] -> ADP [cytosol] + ATP [endoplasmic reticulum]
   Genes: NME1-NME2 or NME3 or NME4 or NME5 or NME7 or AK9 or NME6 or NME1 or NME2
   Evidence: PMID 1459, 18406340, 8132483, 14598172

2463. MAR04913
   CoA [cytosol] -> CoA [endoplasmic reticulum]
   Evidence: PMID 14598172 Closed in the default model.

2464. MAR04917
   CO2 [cytosol] <-> CO2 [endoplasmic reticulum]
   Evidence: PMID 3888072, 911815

2465. MAR04941
   CMP [cytosol] -> CMP [endoplasmic reticulum]
   Evidence: PMID 7325681 Closed in the default model.

2466. MAR05012
   N-acetyl-D-mannosamine [endoplasmic reticulum] -> N-acetyl-D-mannosamine [extracellular] Closed in the default model.

2467. MAR05205
   apoA1 [cytosol] -> apoA1 [endoplasmic reticulum]
   Evidence: PMID 12006608 Closed in the default model.

2468. MAR05245
   VLDL [endoplasmic reticulum] -> VLDL [extracellular] Closed in the default model.

2469. MAR00006, EC 3.1.1.34, 3.1.1.23
   VLDL -> 10385 TAG-VLDL pool + VLDL remnant  (extracellular)
   Genes: MGLL or ABHD12 or SDC1 or HSPG2 or ABHD6 or LPL or GPIHBP1 Closed in the default model.

2470. MAR00007, EC 3.1.1.34
   H2O + TAG-VLDL pool -> 1,2-diacylglycerol-VLDL pool + fatty acid-VLDL pool  (extracellular)
   Genes: LPL Closed in the default model.

2471. MAR00008, EC 3.1.1.34
   1,2-diacylglycerol-VLDL pool + H2O -> 1-acylglycerol-VLDL pool + fatty acid-VLDL pool  (extracellular)
   Genes: LPL Closed in the default model.

2472. MAR00009
   1-acylglycerol-VLDL pool [extracellular] -> 1-acylglycerol-VLDL pool [cytosol] Closed in the default model.

2473. Triacylglycerol Transport, EC 3.1.6.2
   TAG-VLDL pool [extracellular] -> TAG-VLDL pool [cytosol] Closed in the default model.

2474. Export of Triglyceride
   TAG-VLDL pool [cytosol] -> TAG-VLDL pool [extracellular] Closed in the default model.

2475. TAG-VLDL pool transport (Cytosol to Endoplasmic reticulum)
   TAG-VLDL pool [cytosol] -> TAG-VLDL pool [endoplasmic reticulum] Closed in the default model.

2476. MAR05241
   VLDL remnant [extracellular] -> VLDL remnant [lysosome]
   Genes: LDLR

2477. MAR05342
   H+ [cytosol] + Pi [cytosol] <-> H+ [endoplasmic reticulum] + Pi [endoplasmic reticulum]
   Genes: SLC17A7 or SLC17A3
   Evidence: PMID 8691743

2478. MAR05347
   PPi [cytosol] <-> PPi [endoplasmic reticulum]
   Evidence: PMID 3031070, 6253473

2479. MAR05354
   CDP-choline [cytosol] -> CDP-choline [endoplasmic reticulum] Closed in the default model.

2480. MAR06386
   glucose-6-phosphate [cytosol] + Pi [endoplasmic reticulum] -> glucose-6-phosphate [endoplasmic reticulum] + Pi [cytosol]
   Genes: SLC37A4
   Evidence: PMID 12811562 Closed in the default model.

2481. MAR06387
   Na+ [cytosol] + Pi [cytosol] -> Na+ [endoplasmic reticulum] + Pi [endoplasmic reticulum]
   Evidence: PMID 17466261 Closed in the default model.

2482. MAR06388
   Pi [endoplasmic reticulum] + PPi [cytosol] -> Pi [cytosol] + PPi [endoplasmic reticulum]
   Evidence: PMID 8691743 Closed in the default model.

2483. MAR06425
   alpha-tocotrienol [cytosol] -> alpha-tocotrienol [endoplasmic reticulum] Closed in the default model.

2484. MAR06430
   13-carboxy-alpha-tocotrienol [endoplasmic reticulum] -> 13-carboxy-alpha-tocotrienol [cytosol] Closed in the default model.

2485. MAR06431
   13-carboxy-alpha-tocotrienol [cytosol] -> 13-carboxy-alpha-tocotrienol [mitochondria]

2486. MAR06445
   13-carboxy-gamma-tocotrienol [endoplasmic reticulum] -> 13-carboxy-gamma-tocotrienol [cytosol] Closed in the default model.

2487. MAR06446
   13-carboxy-gamma-tocotrienol [cytosol] -> 13-carboxy-gamma-tocotrienol [mitochondria] Closed in the default model.

2488. MAR06463
   gamma-tocopherol [cytosol] -> gamma-tocopherol [endoplasmic reticulum] Closed in the default model.

2489. MAR06468
   13-carboxy-gamma-tocopherol [cytosol] -> 13-carboxy-gamma-tocopherol [endoplasmic reticulum] Closed in the default model.

2490. MAR06475
   alpha-tocopherol [cytosol] -> alpha-tocopherol [endoplasmic reticulum] Closed in the default model.

2491. MAR06480
   13-carboxy-alpha-tocopherol [endoplasmic reticulum] -> 13-carboxy-alpha-tocopherol [cytosol] Closed in the default model.

2492. MAR06481
   13-carboxy-alpha-tocopherol [cytosol] -> 13-carboxy-alpha-tocopherol [mitochondria]

2493. MAR07257
   dolichyl-phosphate [endoplasmic reticulum] -> dolichyl-phosphate [cytosol]

2494. MAR07262
   dolichol [cytosol] -> dolichol [endoplasmic reticulum] Closed in the default model.

2495. MAR07272
   dolichyl-phosphate-D-mannose [cytosol] -> dolichyl-phosphate-D-mannose [endoplasmic reticulum]

2496. MAR07273
   G00006 [cytosol] -> G00006 [endoplasmic reticulum]

2497. MAR07766
   SAM [cytosol] -> SAM [endoplasmic reticulum] Closed in the default model.

2498. MAR07768
   SAH [cytosol] -> SAH [endoplasmic reticulum] Closed in the default model.

2499. MAR07772
   NAD+ [endoplasmic reticulum] -> NAD+ [cytosol] Closed in the default model.

2500. MAR07776
   NADH [cytosol] -> NADH [endoplasmic reticulum] Closed in the default model.

2501. MAR07778
   NADP+ [endoplasmic reticulum] -> NADP+ [cytosol]

2502. MAR07780
   NADPH [cytosol] -> NADPH [endoplasmic reticulum]

2503. MAR07789
   FADH2 [cytosol] -> FADH2 [endoplasmic reticulum]

2504. MAR07791
   FAD [endoplasmic reticulum] -> FAD [cytosol]

2505. MAR07929
   11-deoxycortisol [cytosol] <-> 11-deoxycortisol [endoplasmic reticulum]

2506. MAR07933
   11-deoxycorticosterone [cytosol] -> 11-deoxycorticosterone [endoplasmic reticulum] Closed in the default model.

2507. MAR07947
   pregnenolone sulfate [cytosol] -> pregnenolone sulfate [endoplasmic reticulum] Closed in the default model.

2508. MAR07953
   dehydroepiandrosterone [cytosol] -> dehydroepiandrosterone [endoplasmic reticulum] Closed in the default model.

2509. MAR07956
   testosterone [cytosol] <-> testosterone [endoplasmic reticulum]

2510. MAR07960
   6beta-hydroxytestosterone [cytosol] -> 6beta-hydroxytestosterone [endoplasmic reticulum] Closed in the default model.

2511. MAR07963
   estrone-glucuronide [cytosol] -> estrone-glucuronide [endoplasmic reticulum] Closed in the default model.

2512. MAR07966
   androsterone-glucuronide [cytosol] <-> androsterone-glucuronide [endoplasmic reticulum]

2513. MAR07969
   estradiol-17beta [cytosol] <-> estradiol-17beta [endoplasmic reticulum]

2514. MAR07981
   etiocholan-3alpha-ol-17-one 3-glucuronide [cytosol] <-> etiocholan-3alpha-ol-17-one 3-glucuronide [endoplasmic reticulum]

2515. MAR07983
   estriol [cytosol] <-> estriol [endoplasmic reticulum]

2516. MAR07985
   16-glucuronide-estriol [cytosol] <-> 16-glucuronide-estriol [endoplasmic reticulum]

2517. MAR07988
   5-alpha-dihydrotestosterone [cytosol] <-> 5-alpha-dihydrotestosterone [endoplasmic reticulum]

2518. MAR07989
   5alpha-dihydrotestosterone-glucuronide [cytosol] <-> 5alpha-dihydrotestosterone-glucuronide [endoplasmic reticulum]

2519. MAR08030
   N6,N6,N6-trimethyl-L-lysine [endoplasmic reticulum] -> N6,N6,N6-trimethyl-L-lysine [cytosol]

2520. Transport of N6, N6, N6-Trimethyl-L-Lysine, Diffusion
   N6,N6,N6-trimethyl-L-lysine [cytosol] <-> N6,N6,N6-trimethyl-L-lysine [extracellular]

2521. MAR08058
   ebastine [cytosol] <-> ebastine [endoplasmic reticulum]

2522. MAR08060
   hydroxylated-ebastine [cytosol] <-> hydroxylated-ebastine [endoplasmic reticulum]

2523. MAR08234
   sphingosine-1-phosphate [cytosol] <-> sphingosine-1-phosphate [endoplasmic reticulum]

2524. MAR08236
   sphingosine [cytosol] -> sphingosine [endoplasmic reticulum] Closed in the default model.

2525. MAR08239
   sphinganine-1-phosphate [cytosol] -> sphinganine-1-phosphate [endoplasmic reticulum] Closed in the default model.

2526. MAR08347
   L-gulono-1,4-lactone [cytosol] -> L-gulono-1,4-lactone [endoplasmic reticulum] Closed in the default model.

2527. MAR08350
   D-glucurono-6,3-lactone [cytosol] -> D-glucurono-6,3-lactone [endoplasmic reticulum] Closed in the default model.

2528. MAR08351
   L-gulonate [endoplasmic reticulum] -> L-gulonate [cytosol] Closed in the default model.

2529. MAR08358
   acetaldehyde [cytosol] <-> acetaldehyde [endoplasmic reticulum]

2530. MAR08382
   glucosaminyl-acylphosphatidylinositol [cytosol] -> glucosaminyl-acylphosphatidylinositol [endoplasmic reticulum]

2531. MAR08594
   androsterone [cytosol] <-> androsterone [endoplasmic reticulum]

2532. MAR08715
   retinoyl-glucuronide [endoplasmic reticulum] -> retinoyl-glucuronide [cytosol]

2533. MAR08714
   retinoyl-glucuronide [cytosol] -> retinoyl-glucuronide [extracellular]

2534. MAR08716
   13-cis-retinoate [cytosol] -> 13-cis-retinoate [endoplasmic reticulum]

2535. MAR08719
   13-cis-retinoyl-glucuronide [endoplasmic reticulum] -> 13-cis-retinoyl-glucuronide [cytosol] Closed in the default model.

2536. MAR08718
   13-cis-retinoyl-glucuronide [cytosol] -> 13-cis-retinoyl-glucuronide [extracellular]

2537. MAR08851
   testosterone glucuronide [cytosol] <-> testosterone glucuronide [endoplasmic reticulum]

2538. MAR08855
   thromboxane A2 [cytosol] -> thromboxane A2 [endoplasmic reticulum] Closed in the default model.

2539. MAR08906
   4-hydroxy-17beta-estradiol [cytosol] -> 4-hydroxy-17beta-estradiol [endoplasmic reticulum] Closed in the default model.

2540. MAR08919
   mannose [endoplasmic reticulum] -> mannose [cytosol]

2541. MAR09625
   1,2-diacylglycerol-LD-PE pool [endoplasmic reticulum] -> 1,2-diacylglycerol-LD-PE pool [cytosol]

2542. MAR09626
   sulfate [endoplasmic reticulum] -> sulfate [cytosol] Closed in the default model.

2543. MAR09627
   LacCer pool [endoplasmic reticulum] -> LacCer pool [cytosol] Closed in the default model.

2544. MAR09640
   LacCer pool [cytosol] <-> LacCer pool [extracellular]

2545. MAR08202
   LacCer pool [cytosol] -> LacCer pool [lysosome] Closed in the default model.

2546. MAR08145
   LacCer pool [cytosol] <-> LacCer pool [Golgi apparatus]

2547. MAR09628
   GSSG [endoplasmic reticulum] <-> GSSG [cytosol]

2548. Oxidized Glutathione Irreversible Active Transport (Rbc)
   ATP [cytosol] + GSSG [cytosol] + H2O [cytosol] -> ADP [cytosol] + GSSG [extracellular] + H+ [cytosol] + Pi [cytosol]
   Evidence: PMID 21749716

2549. MAR09629
   gpi_sig [endoplasmic reticulum] <-> gpi_sig [cytosol]

2550. MAR09635
   gpi_sig [cytosol] <-> gpi_sig [extracellular]

2551. MAR09630
   m3gacpail_prot heparan sulfate [endoplasmic reticulum] <-> m3gacpail_prot heparan sulfate [cytosol]

2552. MAR09658
   m3gacpail_prot heparan sulfate [cytosol] <-> m3gacpail_prot heparan sulfate [extracellular]

2553. MAR09631
   mem2emgacpail_prot heparan sulfate [endoplasmic reticulum] <-> mem2emgacpail_prot heparan sulfate [cytosol]

2554. MAR09663
   mem2emgacpail_prot heparan sulfate [cytosol] <-> mem2emgacpail_prot heparan sulfate [extracellular]

2555. MAR09632
   dem2emgacpail_prot heparan sulfate [endoplasmic reticulum] <-> dem2emgacpail_prot heparan sulfate [cytosol]

2556. MAR09654
   dem2emgacpail_prot heparan sulfate [cytosol] <-> dem2emgacpail_prot heparan sulfate [extracellular]

2557. MAR09633
   dgpi_prot heparan sulfate [endoplasmic reticulum] <-> dgpi_prot heparan sulfate [cytosol]

2558. MAR09653
   dgpi_prot heparan sulfate [cytosol] <-> dgpi_prot heparan sulfate [extracellular]

2559. MAR09634
   ethanolamine-phosphate [endoplasmic reticulum] <-> ethanolamine-phosphate [cytosol]

2560. Transport of Ethanolamine Phosphate
   ethanolamine-phosphate [extracellular] <-> ethanolamine-phosphate [cytosol]

2561. MAR09716
   deoxycholoyl-CoA [endoplasmic reticulum] -> deoxycholoyl-CoA [cytosol] Closed in the default model.

2562. MAR09724
   phosphatidate-LD-PC pool [endoplasmic reticulum] -> phosphatidate-LD-PC pool [cytosol] Closed in the default model.

2563. MAR09732
   glycophosphatidylinositol-(GPI)-anchored-protein-precursor [endoplasmic reticulum] <-> glycophosphatidylinositol-(GPI)-anchored-protein-precursor [cytosol]

2564. MAR09731
   glycophosphatidylinositol-(GPI)-anchored-protein-precursor [cytosol] <-> glycophosphatidylinositol-(GPI)-anchored-protein-precursor [extracellular]

2565. 10-Formyltetrahydrofolate Mitochondrial Transport via Diffusion
   10-formyl-THF [cytosol] -> 10-formyl-THF [mitochondria]
   Evidence: PMID 11375437 Closed in the default model.

2566. 5-Hydroxy-L-Tryptophan Secretion via Secretory Vesicle (ATP Driven), EC 1.13.11.52
   5-hydroxy-L-tryptophan [cytosol] + ATP [cytosol] + H2O [cytosol] -> 5-hydroxy-L-tryptophan [extracellular] + ADP [cytosol] + H+ [cytosol] + Pi [cytosol]
   Genes: SLC18A1 or SLC18A2
   Evidence: PMID 12827358, 15383652 Closed in the default model.

2567. Cholesterol Precursor Intracellular Transport
   provitamin D3 [endoplasmic reticulum] -> provitamin D3 [cytosol] Closed in the default model.

2568. Transport of Cholesta-5, 7-Dien-3Beta-Ol, Active Transport, EC 3.1.1.4
   ATP [cytosol] + H2O [cytosol] + provitamin D3 [cytosol] -> ADP [cytosol] + H+ [cytosol] + Pi [cytosol] + provitamin D3 [extracellular]

2569. Transport of Cholesta-5, 7-Dien-3Beta-Ol, Diffusion, EC 3.1.1.4
   provitamin D3 [cytosol] -> provitamin D3 [extracellular] Closed in the default model.

2570. Acetyl Coenzyme A Transport
   acetyl-CoA [cytosol] -> acetyl-CoA [endoplasmic reticulum]
   Genes: SLC33A1 Closed in the default model.

2571. Fatty Acid Intracellular Transport
   (7Z,10Z,13Z,16Z)-docosatetraenoyl-CoA [cytosol] -> (7Z,10Z,13Z,16Z)-docosatetraenoyl-CoA [peroxisome] Closed in the default model.

2572. Adrenaline Secretion via Secretory Vesicle (ATP Driven)
   adrenaline [cytosol] + ATP [cytosol] + H2O [cytosol] -> ADP [cytosol] + adrenaline [extracellular] + H+ [cytosol] + Pi [cytosol]
   Genes: SLC18A1 or SLC18A2
   Evidence: PMID 12827358, 15383652 Closed in the default model.

2573. V-Type ATPase, H+ Transporting, Lysosomal, EC 3.6.3.14
   ATP [cytosol] + H2O [cytosol] -> ADP [cytosol] + H+ [lysosome] + Pi [cytosol]
   Genes: ((ATP6V0A4 and ATP6V0E1 and ATP6V0B and ATP6V0D2 and ATP6V0C) or (ATP6V0E1 and ATP6V0B and ATP6V0D2 and ATP6V0A2 and ATP6V0C) or (ATP6V0A4 and ATP6V0E1 and ATP6V0B and ATP6V0D1 and ATP6V0C) or (ATP6V0A1 and ATP6V0E1 and ATP6V0B and ATP6V0D2 and ATP6V0C) or (ATP6V0A1 and ATP6V0E1 and ATP6V0B and ATP6V0D1 and ATP6V0C) or (TCIRG1 and ATP6V0E1 and ATP6V0B and ATP6V0D1 and ATP6V0C) or (ATP6V0E1 and ATP6V0B and ATP6V0D1 and ATP6V0A2 and ATP6V0C) or (TCIRG1 and ATP6V0E1 and ATP6V0B and ATP6V0D2 and ATP6V0C)) and ((ATP6V1H and ATP6V1D and ATP6V1A and ATP6V1F and ATP6V1G1 and ATP6V1B2 and ATP6V1C1 and ATP6V1E2) or (ATP6V1H and ATP6V1D and ATP6V1A and ATP6V1B1 and ATP6V1F and ATP6V1G1 and ATP6V1C1 and ATP6V1E2) or (ATP6V1H and ATP6V1D and ATP6V1A and ATP6V1F and ATP6V1G1 and ATP6V1C2 and ATP6V1B2 and ATP6V1E2) or (ATP6V1H and ATP6V1D and ATP6V1A and ATP6V1F and ATP6V1E1 and ATP6V1G1 and ATP6V1B2 and ATP6V1C1) or (ATP6V1H and ATP6V1D and ATP6V1A and ATP6V1B1 and ATP6V1F and ATP6V1E1 and ATP6V1G1 and ATP6V1C1) or (ATP6V1H and ATP6V1D and ATP6V1A and ATP6V1F and ATP6V1B2 and ATP6V1C1 and ATP6V1G2 and ATP6V1E2) or (ATP6V1H and ATP6V1D and ATP6V1A and ATP6V1F and ATP6V1C2 and ATP6V1B2 and ATP6V1G2 and ATP6V1E2) or (ATP6V1H and ATP6V1D and ATP6V1A and ATP6V1F and ATP6V1E1 and ATP6V1B2 and ATP6V1C1 and ATP6V1G2) or (ATP6V1H and ATP6V1D and ATP6V1A and ATP6V1B1 and ATP6V1F and ATP6V1E1 and ATP6V1G3 and ATP6V1C1) or (ATP6V1H and ATP6V1D and ATP6V1A and ATP6V1F and ATP6V1C2 and ATP6V1B2 and ATP6V1G3 and ATP6V1E2) or (ATP6V1H and ATP6V1D and ATP6V1A and ATP6V1B1 and ATP6V1F and ATP6V1E1 and ATP6V1C2 and ATP6V1G2) or (ATP6V1H and ATP6V1D and ATP6V1A and ATP6V1B1 and ATP6V1F and ATP6V1C2 and ATP6V1G2 and ATP6V1E2) or (ATP6V1H and ATP6V1D and ATP6V1A and ATP6V1B1 and ATP6V1F and ATP6V1E1 and ATP6V1C1 and ATP6V1G2) or (ATP6V1H and ATP6V1D and ATP6V1A and ATP6V1F and ATP6V1B2 and ATP6V1G3 and ATP6V1C1 and ATP6V1E2) or (ATP6V1H and ATP6V1D and ATP6V1A and ATP6V1F and ATP6V1E1 and ATP6V1B2 and ATP6V1G3 and ATP6V1C1) or (ATP6V1H and ATP6V1D and ATP6V1A and ATP6V1B1 and ATP6V1F and ATP6V1C1 and ATP6V1G2 and ATP6V1E2) or (ATP6V1H and ATP6V1D and ATP6V1A and ATP6V1B1 and ATP6V1F and ATP6V1G3 and ATP6V1C1 and ATP6V1E2) or (ATP6V1H and ATP6V1D and ATP6V1A and ATP6V1F and ATP6V1E1 and ATP6V1C2 and ATP6V1B2 and ATP6V1G3) or (ATP6V1H and ATP6V1D and ATP6V1A and ATP6V1F and ATP6V1E1 and ATP6V1C2 and ATP6V1B2 and ATP6V1G2) or (ATP6V1H and ATP6V1D and ATP6V1A and ATP6V1B1 and ATP6V1F and ATP6V1E1 and ATP6V1C2 and ATP6V1G3) or (ATP6V1H and ATP6V1D and ATP6V1A and ATP6V1B1 and ATP6V1F and ATP6V1C2 and ATP6V1G3 and ATP6V1E2) or (ATP6V1H and ATP6V1D and ATP6V1A and ATP6V1B1 and ATP6V1F and ATP6V1G1 and ATP6V1C2 and ATP6V1E2) or (ATP6V1H and ATP6V1D and ATP6V1A and ATP6V1B1 and ATP6V1F and ATP6V1E1 and ATP6V1G1 and ATP6V1C2) or (ATP6V1H and ATP6V1D and ATP6V1A and ATP6V1F and ATP6V1E1 and ATP6V1G1 and ATP6V1C2 and ATP6V1B2))
   Evidence: PMID 10224039, 12628346

2574. Benzoate Transport (Diffusion), EC 3.5.1.6
   benzoate [extracellular] <-> benzoate [cytosol]

2575. Benzene Transporter, Endoplasmic Reticulum
   benzoate [cytosol] -> benzoate [endoplasmic reticulum] Closed in the default model.

2576. Intracellular Transport of Benzoate
   benzoate [cytosol] <-> benzoate [mitochondria]

2577. Intracellular Transport, EC 1.1.1.197
   CDP-diacylglycerol-LD-PI pool [cytosol] -> CDP-diacylglycerol-LD-PI pool [mitochondria] Closed in the default model.

2578. Fatty Acid Intracellular Transport
   (7Z,10Z,13Z,16Z,19Z)-docosapentaenoyl-CoA [cytosol] -> (7Z,10Z,13Z,16Z,19Z)-docosapentaenoyl-CoA [peroxisome] Closed in the default model.

2579. Crmp Hs Transport, EC 2.7.7.15
   ceramide-1P pool [cytosol] -> ceramide-1P pool [extracellular]
   Evidence: PMID 15585321 Closed in the default model.

2580. Carnitine Transport Peroxisome to Mitochondria
   4,8-dimethylnonanoylcarnitine [peroxisome] -> 4,8-dimethylnonanoylcarnitine [mitochondria]
   Evidence: PMID 12814641, 15464416 Closed in the default model.

2581. Bile Acid Intracellular Transport, EC 1.14.19.1
   glycochenodeoxycholate [peroxisome] <-> glycochenodeoxycholate [cytosol]

2582. MAR01859
   glycochenodeoxycholate [cytosol] + lepidimoide [cytosol] -> glycochenodeoxycholate [extracellular] + lepidimoide [extracellular] Closed in the default model.

2583. Bile Acid Intracellular Transport, EC 1.14.19.1
   glycochenodeoxycholate [extracellular] <-> glycochenodeoxycholate [cytosol]

2584. Dihydrofolate Reversible Mitochondrial Transport, EC 2.8.2.2
   dihydrofolate [cytosol] -> dihydrofolate [mitochondria]
   Evidence: PMID 11375437 Closed in the default model.

2585. Lipid, Flip-Flop Intracellular Transport, EC 6.3.2.17
   farnesyl-PP [peroxisome] -> farnesyl-PP [cytosol]
   Evidence: PMID 12840657 Closed in the default model.

2586. Transport of Farnesyl Diphosphate into the Endoplasmic Reticulum
   farnesyl-PP [cytosol] <-> farnesyl-PP [endoplasmic reticulum]

2587. Lipid, Flip-Flop Intracellular Transport, EC 6.3.2.17
   farnesyl-PP [peroxisome] <-> farnesyl-PP [endoplasmic reticulum]
   Evidence: PMID 12121718, 12840657, 14713247

2588. Blood Group Intracellular Transport
   Ley Glycolipid [extracellular] -> Ley Glycolipid [cytosol] Closed in the default model.

2589. Blood Group Intracellular Transport
   Ley Glycolipid [Golgi apparatus] -> Ley Glycolipid [cytosol] Closed in the default model.

2590. Blood Group Intracellular Transport
   Leb Glycolipid [extracellular] -> Leb Glycolipid [cytosol] Closed in the default model.

2591. Blood Group Intracellular Transport, EC 3.2.1.51
   Leb Glycolipid [Golgi apparatus] -> Leb Glycolipid [cytosol] Closed in the default model.

2592. Transport of Galactosyl Glucosyl Ceramide, EC 3.2.1.23
   Galactosyl Glucosyl Ceramide [cytosol] <-> Galactosyl Glucosyl Ceramide [Golgi apparatus]

2593. Transport of Galactosyl Glucosyl Ceramide, EC 3.2.1.23
   Galactosyl Glucosyl Ceramide [cytosol] <-> Galactosyl Glucosyl Ceramide [lysosome]

2594. Bile Acid Intracellular Transport
   glycocholate [peroxisome] -> glycocholate [cytosol] Closed in the default model.

2595. MAR01852
   glycocholate [cytosol] + lepidimoide [cytosol] -> glycocholate [extracellular] + lepidimoide [extracellular]
   Genes: SLC10A1
   Evidence: PMID 15975683 Closed in the default model.